One subsystem of 209053.3 (emmamglass/ProbioticsAndWomensHealth), a genome-scale metabolic model of Capnocytophaga sp. ChDC OS43: 21 reactions and 30 genes.
The model file names no subsystems; reactions are grouped by the subsystem or pathway that their identifiers have in BiGG, VMH, KEGG or MetaCyc, so a group may be only a fragment of its pathway.
Gene identifiers with a prefix, such as sulj:SJPD1_2796, appear to be sequence matches in KEGG and can belong to other species.

1. acetyl-CoA:UDP-4-amino-4,6-dideoxy-N-acetyl-beta-L-altrosamine 4-N-acetyltransferase, EC 2.3.1.-, 2.3.1.202
   Acetyl-CoA + UDP-2-acetamido-4-amino-2,4,6-trideoxy-beta-L-altrose => UDP-2,4-bis(acetamido)-2,4,6-trideoxy-beta-L-altropyranose + CoA + H+  (cytosol)
   Genes: sulj:SJPD1_2796

2. chitobiose N-acetylglucosaminohydrolase, EC 3.2.1.52
   Chitobiose + H2O <=> 2 N-Acetyl-beta-D-glucosamine  (cytosol)
   Genes: capn:CBG49_07235 or capn:CBG49_13875 or capn:CBG49_12235 or capn:CBG49_00525 or ssut:TL13_1157 or ecog:FIV45_17100 or fls:GLV81_17580 or gdj:Gdia_1396 or capn:CBG49_10295 or pth:PTH_2281 or aswu:HUW51_05890

3. N-acetyl-D-glucosamine 2-epimerase, EC 5.1.3.8
   N-Acetyl-beta-D-glucosamine <=> N-Acetyl-D-mannosamine  (cytosol)
   Genes: capn:CBG49_11680

4. N-Acetylneuraminate pyruvate-lyase (N-acetyl-D-mannosamine-forming), EC 4.1.3.3
   5-acetamido-3,5-dideoxy-D-glycero-beta-D-galacto-non-2-ulopyranosonate <=> N-Acetyl-D-mannosamine + Pyruvate  (cytosol)
   Genes: capn:CBG49_11695

5. Glucosamine-1-Phosphate N-Acetyltransferase, EC 2.3.1.157
   D-Glucosamine1-phosphate + Acetyl-CoA => CoA + H+ + N-Acetyl-D-glucosamine1-phosphate  (cytosol)
   Genes: rim:ROI_15600

6. Udp-N-Acetylglucosamine Diphosphorylase, EC 2.7.7.23
   UTP + N-Acetyl-D-glucosamine1-phosphate <=> UDP-N-acetylglucosamine + PPi  (cytosol)
   Genes: rim:ROI_15600

7. UDP-N-acetyl-D-glucosamine:NAD+ 6-oxidoreductase, EC 1.1.1.136
   H2O + 2 NAD + UDP-N-acetylglucosamine <=> UDP-N-acetyl-D-glucosaminouronate + 2 NADH + 3 H+  (cytosol)
   Genes: hsc:HVS_10085

8. Phosphoenolpyruvate:Udp-N-Acetyl-D-Glucosamine 1-Carboxyvinyl-Transferase, EC 2.5.1.7
   UDP-N-acetylglucosamine + Phosphoenolpyruvate => UDP-N-acetylglucosamine enolpyruvate + Phosphate  (cytosol)
   Genes: capn:CBG49_11475

9. UDP-N-acetylmuramate:NADP+ oxidoreductase, EC 1.1.1.158, 1.3.1.98
   NADP + UDP-MurNAc <=> NADPH + H+ + UDP-N-acetylglucosamine enolpyruvate  (cytosol)
   Genes: capn:CBG49_10165

10. UDP-N-acetylmuramate:NADP+ oxidoreductase, EC 1.1.1.158, 1.3.1.98
   UDP-MurNAc + NAD <=> NADH + H+ + UDP-N-acetylglucosamine enolpyruvate  (cytosol)
   Genes: capn:CBG49_10165

11. UDP-N-acetyl-D-glucosamine 2-epimerase, EC 5.1.3.14
   UDP-N-acetylglucosamine <=> UDP-N-acetyl-D-mannosamine  (cytosol)
   Genes: capn:CBG49_03940

12. CDP-4-dehydro-3,6-dideoxy-D-glucose:NAD+ 3-oxydoreductase, EC 1.17.1.1
   CDP-4-dehydro-3,6-dideoxy-D-glucose + H2O + NAD <=> CDP-4-dehydro-6-deoxy-D-glucose + NADH + H+  (cytosol)
   Genes: crz:D1345_04370 or capn:CBG49_03895 or capn:CBG49_03875

13. CDP-4-dehydro-3,6-dideoxy-D-glucose:NADP+ 3-oxydoreductase, EC 1.17.1.1
   H2O + NADP + CDP-4-dehydro-3,6-dideoxy-D-glucose <=> NADPH + H+ + CDP-4-dehydro-6-deoxy-D-glucose  (cytosol)
   Genes: crz:D1345_04370 or capn:CBG49_03895 or capn:CBG49_03875

14. CDPglucose 4,6-hydro-lyase, EC 4.2.1.45
   CDP-glucose => CDP-4-dehydro-6-deoxy-D-glucose + H2O  (cytosol)
   Genes: capn:CBG49_03885

15. Atp:D-Glucosamine 6-Phosphotransferase, EC 2.7.1.1, 2.7.1.8
   GLUM + ATP <=> ADP + H+ + D-Glucosamine phosphate  (cytosol)
   Genes: chrz:CO230_10410

16. Glucosamine-Phosphate N-Acetyltransferase, EC 2.3.1.4
   D-Glucosamine phosphate + Acetyl-CoA => N-Acetyl-D-glucosamine 6-phosphate + CoA + H+  (cytosol)
   Genes: ndv:NDEV_0533

17. D-Glucosamine-6-Phosphate Aminohydrolase (Ketol Isomerizing), EC 3.5.99.6
   H2O + D-Glucosamine phosphate <=> NH3 + 6-O-phosphonato-beta-D-fructofuranose  (cytosol)
   Genes: capn:CBG49_05525

18. rxn02974, EC 1.-.-.-, 1.1.1.342
   NADPH + H+ + CDP-4-dehydro-3,6-dideoxy-D-glucose <=> CDPparatose + NADP  (cytosol)
   Genes: apoc:APORC_0917

19. CDP-3,6-dideoxy-D-glucose 2-epimerase, EC 5.1.3.10
   CDPparatose <=> CDPtyvelose  (cytosol)
   Genes: capn:CBG49_03905

20. Udp-4-Deoxy-4-Formamido-L-Arabinose:Undecaprenyl-Phosphate 4-Deoxy-4-Formamido-L-Arabinosyltransferase, EC 2.4.2.-, 2.7.8.30
   UDP-L-Ara4FN + H+ + Undecaprenylphosphate <=> Undecaprenyl phosphate alpha-L-Ara4FN + UDP  (cytosol)
   Genes: dao:Desac_2864

21. rxn04703, EC 1.1.1.-
   H2O + 2 NAD + UDP-N-acetyl-D-galactosamine <=> UDP-N-acetyl-D-galactosaminuronic acid + 2 NADH + 3 H+  (cytosol)
   Genes: capn:CBG49_00495

Genes: sulj:SJPD1_2796, capn:CBG49_07235, capn:CBG49_13875, capn:CBG49_12235, capn:CBG49_00525, ssut:TL13_1157, ecog:FIV45_17100, fls:GLV81_17580, gdj:Gdia_1396, capn:CBG49_10295, pth:PTH_2281, aswu:HUW51_05890, capn:CBG49_03905, ndv:NDEV_0533, rim:ROI_15600, crz:D1345_04370, capn:CBG49_03895, capn:CBG49_03875, capn:CBG49_11695, capn:CBG49_03885, hsc:HVS_10085, chrz:CO230_10410, apoc:APORC_0917, dao:Desac_2864, capn:CBG49_11680, capn:CBG49_11475, capn:CBG49_03940, capn:CBG49_05525, capn:CBG49_00495, capn:CBG49_10165

Subsystem: Amino sugar and nucleotide sugar metabolism